EMBL GEMs Bordetella genomosp 13 AU7206: Tyrosine, Tryptophan, and Phenylalanine Metabolism
Organism: Bordetella genomosp 13 AU7206
19 reactions and 28 genes.
The model file names no subsystems; reactions are grouped by the subsystem or pathway that their identifiers have in BiGG, VMH, KEGG or MetaCyc, so a group may be only a fragment of its pathway.

- D-Erythrose 4-phosphate + H2O + Phosphoenolpyruvate -> 2-Dehydro-3-deoxy-D-arabino-heptonate 7-phosphate + Phosphate in the cytosol. 3-deoxy-D-arabino-heptulosonate 7-phosphate synthetase (EC 2.5.1.54), encoded by WP_086079354.1 or WP_086081002.1.
- 2-Dehydro-3-deoxy-D-arabino-heptonate 7-phosphate -> 3-Dehydroquinate + Phosphate in the cytosol. 3-dehydroquinate synthase (EC 4.2.3.4), encoded by WP_086078219.1 or WP_086080698.1.
- 3-Dehydroquinate -> 3-Dehydroshikimate + H2O in the cytosol. 3-dehydroquinate dehydratase, irreversible (EC 4.2.1.10), encoded by WP_086080265.1 or WP_086080862.1.
- 3-Dehydroshikimate + H+ + NADPH <-> NADP+ + Shikimate in the cytosol. Shikimate dehydrogenase (EC 1.1.1.282), encoded by WP_086080271.1 or WP_086080681.1.
- ATP + Shikimate -> ADP + H+ + Shikimate 5-phosphate in the cytosol. Shikimate kinase (EC 2.7.1.71), encoded by WP_086078219.1 or WP_086080699.1.
- Phosphoenolpyruvate + Shikimate 5-phosphate <-> 5-O-(1-Carboxyvinyl)-3-phosphoshikimate + Phosphate in the cytosol. 3-phosphoshikimate 1-carboxyvinyltransferase (EC 2.5.1.19), encoded by WP_086079498.1 or WP_086079499.1.
- 5-O-(1-Carboxyvinyl)-3-phosphoshikimate -> Chorismate + Phosphate in the cytosol. Chorismate synthase (EC 4.2.3.5), encoded by WP_086078417.1.
- Chorismate + L-Glutamine -> Anthranilate + L-Glutamate + H+ + Pyruvate in the cytosol. Anthranilate synthase (EC 4.1.3.27), encoded by WP_086077058.1 and WP_086077074.1.
- Anthranilate + 5-Phospho-alpha-D-ribose 1-diphosphate -> Diphosphate + N-(5-Phospho-D-ribosyl)anthranilate in the cytosol. Anthranilate phosphoribosyltransferase (EC 2.4.2.18), encoded by WP_086077057.1.
- N-(5-Phospho-D-ribosyl)anthranilate -> 1-(2-Carboxyphenylamino)-1-deoxy-D-ribulose 5-phosphate in the cytosol. Phosphoribosylanthranilate isomerase (irreversible) (EC 5.3.1.24), encoded by WP_086078408.1.
- 1-(2-Carboxyphenylamino)-1-deoxy-D-ribulose 5-phosphate + H+ -> C'-(3-Indolyl)-glycerol 3-phosphate + CO2 + H2O in the cytosol. Indole-3-glycerol-phosphate synthase (EC 4.1.1.48), encoded by WP_086077056.1.
- C'-(3-Indolyl)-glycerol 3-phosphate + L-Serine -> Glyceraldehyde 3-phosphate + H2O + L-Tryptophan in the cytosol. Tryptophan synthase (indoleglycerol phosphate) (EC 4.2.1.20), encoded by WP_086079661.1 and WP_086081152.1.
- C'-(3-Indolyl)-glycerol 3-phosphate -> Glyceraldehyde 3-phosphate + Indole in the cytosol. Tryptophan synthase (indoleglycerol phosphate) (EC 4.2.1.20), encoded by WP_086079661.1.
- Indole + L-Serine -> H2O + L-Tryptophan in the cytosol. Tryptophan synthase (indole) (EC 4.2.1.20), encoded by WP_086081152.1.
- 2-Oxoglutarate + L-Phenylalanine <-> L-Glutamate + Phenylpyruvate in the cytosol. Phenylalanine transaminase (EC 2.6.1.9), encoded by WP_086078360.1 or WP_086079500.1 or WP_086079854.1 or WP_086080133.1 or WP_086080658.1 or WP_086080776.1 or WP_086080827.1 or WP_086081052.1.
- 2-Oxoglutarate + L-Tyrosine <-> 3-(4-Hydroxyphenyl)pyruvate + L-Glutamate in the cytosol. Tyrosine transaminase (EC 2.6.1.1, 2.6.1.5, 2.6.1.57), encoded by WP_086078360.1 or WP_086079500.1 or WP_086079854.1 or WP_086080133.1 or WP_086080776.1 or WP_086080827.1 or WP_086081052.1.
- Chorismate -> Prephenate in the cytosol. Chorismate mutase (EC 5.4.99.5), encoded by WP_086079501.1.
- NAD+ + Prephenate -> 3-(4-Hydroxyphenyl)pyruvate + CO2 + NADH in the cytosol. Prephenate dehydrogenase (EC 1.3.1.12), encoded by WP_086079499.1.
- H+ + Prephenate -> CO2 + H2O + Phenylpyruvate in the cytosol. Prephenate dehydratase (EC 4.2.1.91), encoded by WP_086079501.1.

Genes: WP_086077057.1, WP_086077058.1, WP_086077074.1, WP_086079501.1, WP_086078417.1, WP_086079354.1, WP_086081002.1, WP_086078219.1, WP_086080698.1, WP_086080265.1, WP_086080862.1, WP_086077056.1, WP_086078360.1, WP_086079500.1, WP_086079854.1, WP_086080133.1, WP_086080658.1, WP_086080776.1, WP_086080827.1, WP_086081052.1, WP_086079499.1, WP_086078408.1, WP_086079498.1, WP_086080271.1, WP_086080681.1, WP_086080699.1, WP_086079661.1, WP_086081152.1